# Biosynthesis of amino acids - Pontibacillus sp. ALD_SL1
KEGG pathway pona01230
Organism: Pontibacillus sp. ALD_SL1 (Prokaryotes > Bacteria > Bacilli > Pontibacillus)
The steps and any description are KEGG's general ones. This genome's genes are matched to them by orthology.
Only part of this genome's gene assignments is listed here.
Class: Pathway map

[Valine/isoleucine biosynthesis, pyruvate => valine / 2-oxobutanoate => isoleucine (module M00019, complete in this genome)]
1) Pyruvate => (S)-2-Acetolactate. (S)-2-Acetolactate + CO2 <=> 2 Pyruvate (R00226, EC 2.2.1.6). Catalysed by acetolactate synthase I/III small subunit: ilvN (IMZ31_06570).
2) (S)-2-Acetolactate <=> 3-Hydroxy-3-methyl-2-oxobutanoic acid (R05071, EC 1.1.1.86). Catalysed by ketol-acid reductoisomerase: ilvC (IMZ31_06565).
3) 3-Hydroxy-3-methyl-2-oxobutanoic acid => (R)-2,3-Dihydroxy-3-methylbutanoate. (R)-2,3-Dihydroxy-3-methylbutanoate + NADP+ <=> 3-Hydroxy-3-methyl-2-oxobutanoic acid + NADPH + H+ (R04440, EC 1.1.1.86). Catalysed by ketol-acid reductoisomerase: ilvC.
- Alternative to steps 2-3: (S)-2-Acetolactate => (R)-2,3-Dihydroxy-3-methylbutanoate. (R)-2,3-Dihydroxy-3-methylbutanoate + NADP+ <=> (S)-2-Acetolactate + NADPH + H+ (R04439, EC 1.1.1.86). Catalysed by ketol-acid reductoisomerase: ilvC.
4) (R)-2,3-Dihydroxy-3-methylbutanoate => 3-Methyl-2-oxobutanoic acid. (R)-2,3-Dihydroxy-3-methylbutanoate <=> 3-Methyl-2-oxobutanoic acid + H2O (R04441, EC 4.2.1.9). Catalysed by dihydroxy-acid dehydratase: ilvD (IMZ31_03015).
5) 3-Methyl-2-oxobutanoic acid <=> L-Valine. L-Valine + 2-Oxoglutarate <=> 3-Methyl-2-oxobutanoic acid + L-Glutamate (R01214, EC 2.6.1.42). Catalysed by branched-chain amino acid aminotransferase: ilvE (IMZ31_06585).
6) New starting compound: 2-Oxobutanoate => (S)-2-Aceto-2-hydroxybutanoate. Pyruvate + 2-Oxobutanoate <=> (S)-2-Aceto-2-hydroxybutanoate + CO2 (R08648, EC 2.2.1.6). Catalysed by acetolactate synthase I/III small subunit: ilvN.
7) (S)-2-Aceto-2-hydroxybutanoate <=> (R)-3-Hydroxy-3-methyl-2-oxopentanoate (R05069, EC 1.1.1.86). Catalysed by ketol-acid reductoisomerase: ilvC.
8) (R)-3-Hydroxy-3-methyl-2-oxopentanoate => (R)-2,3-Dihydroxy-3-methylpentanoate. (R)-2,3-Dihydroxy-3-methylpentanoate + NADP+ <=> (R)-3-Hydroxy-3-methyl-2-oxopentanoate + NADPH + H+ (R05068, EC 1.1.1.86). Catalysed by ketol-acid reductoisomerase: ilvC.
9) (R)-2,3-Dihydroxy-3-methylpentanoate => (S)-3-Methyl-2-oxopentanoic acid. (R)-2,3-Dihydroxy-3-methylpentanoate <=> (S)-3-Methyl-2-oxopentanoic acid + H2O (R05070, EC 4.2.1.9). Catalysed by dihydroxy-acid dehydratase: ilvD.
10) (S)-3-Methyl-2-oxopentanoic acid <=> L-Isoleucine. L-Isoleucine + 2-Oxoglutarate <=> (S)-3-Methyl-2-oxopentanoic acid + L-Glutamate (R02199, EC 2.6.1.42). Catalysed by branched-chain amino acid aminotransferase: ilvE.

[Glycolysis, core module involving three-carbon compounds (module M00002, complete in this genome)]
1) Glycerone phosphate <=> D-Glyceraldehyde 3-phosphate. Reaction R01015.
2) D-Glyceraldehyde 3-phosphate <=> 3-Phospho-D-glyceroyl phosphate. D-Glyceraldehyde 3-phosphate + Orthophosphate + NAD+ <=> 3-Phospho-D-glyceroyl phosphate + NADH + H+ (R01061, EC 1.2.1.12, 1.2.1.59). Catalysed by glyceraldehyde 3-phosphate dehydrogenase (phosphorylating): gap (IMZ31_15905); glyceraldehyde-3-phosphate dehydrogenase (NAD(P)+) (phosphorylating): IMZ31_14060. Alternatively: D-Glyceraldehyde 3-phosphate + Orthophosphate + NADP+ <=> 3-Phospho-D-glyceroyl phosphate + NADPH + H+ (R01063, EC 1.2.1.59). Catalysed by glyceraldehyde-3-phosphate dehydrogenase (NAD(P)+) (phosphorylating): IMZ31_14060.
3) 3-Phospho-D-glyceroyl phosphate <=> 3-Phospho-D-glycerate. Reaction R01512.
4) 3-Phospho-D-glycerate <=> 2-Phospho-D-glycerate. 2-Phospho-D-glycerate <=> 3-Phospho-D-glycerate (R01518, EC 5.4.2.12). Catalysed by 2,3-bisphosphoglycerate-independent phosphoglycerate mutase: IMZ31_15890.
5) 2-Phospho-D-glycerate <=> Phosphoenolpyruvate. 2-Phospho-D-glycerate <=> Phosphoenolpyruvate + H2O (R00658, EC 4.2.1.11). Catalysed by enolase 1/2/3: eno (IMZ31_15885).
6) Phosphoenolpyruvate => Pyruvate. ATP + Pyruvate <=> ADP + Phosphoenolpyruvate (R00200, EC 2.7.1.40). Catalysed by pyruvate kinase: pyk (IMZ31_14140).

[Pentose phosphate pathway, non-oxidative phase, fructose-6P => ribose-5P (module M00007, complete in this genome)]
1) D-Fructose 6-phosphate + D-Glyceraldehyde 3-phosphate <=> D-Erythrose 4-phosphate + D-Xylulose 5-phosphate (R01067, EC 2.2.1.1). Catalysed by transketolase: tkt (IMZ31_09015).
2) D-Erythrose 4-phosphate + D-Fructose 6-phosphate <=> Sedoheptulose 7-phosphate + D-Glyceraldehyde 3-phosphate. Sedoheptulose 7-phosphate + D-Glyceraldehyde 3-phosphate <=> D-Erythrose 4-phosphate + D-Fructose 6-phosphate (R08575, EC 2.2.1.2). Catalysed by transaldolase: fsa (IMZ31_17650).
3) Sedoheptulose 7-phosphate + D-Glyceraldehyde 3-phosphate <=> D-Ribose 5-phosphate + D-Xylulose 5-phosphate (R01641, EC 2.2.1.1). Catalysed by transketolase: tkt.
4) D-Xylulose 5-phosphate <=> D-Ribulose 5-phosphate. Reaction R01529.
5) D-Ribulose 5-phosphate <=> D-Ribose 5-phosphate. D-Ribose 5-phosphate <=> D-Ribulose 5-phosphate (R01056, EC 5.3.1.6). Catalysed by ribose 5-phosphate isomerase B: rpiB (IMZ31_17555).

[Citrate cycle, first carbon oxidation, oxaloacetate => 2-oxoglutarate (module M00010, complete in this genome)]
1) Oxaloacetate + Acetyl-CoA => Citrate. Citrate + CoA <=> Acetyl-CoA + H2O + Oxaloacetate (R00351, EC 2.3.3.5). Catalysed by 2-methylcitrate synthase: citZ (IMZ31_14120).
2) Citrate => Isocitrate. Citrate <=> cis-Aconitate + H2O (R01325, EC 4.2.1.3). Catalysed by aconitate hydratase A / 2-methylisocitrate dehydratase: acnA (IMZ31_09085). Then: Isocitrate <=> cis-Aconitate + H2O (R01900, EC 4.2.1.3). Catalysed by aconitate hydratase A / 2-methylisocitrate dehydratase: acnA. Alternatively: Citrate <=> Isocitrate (R01324, EC 4.2.1.3). Catalysed by aconitate hydratase A / 2-methylisocitrate dehydratase: acnA.
3) Isocitrate => 2-Oxoglutarate. Isocitrate + NADP+ <=> Oxalosuccinate + NADPH + H+ (R01899, EC 1.1.1.42). Catalysed by isocitrate dehydrogenase: icd (IMZ31_14115). Then: Oxalosuccinate <=> 2-Oxoglutarate + CO2 (R00268, EC 1.1.1.42). Catalysed by isocitrate dehydrogenase: icd. Alternatively: Isocitrate + NADP+ <=> 2-Oxoglutarate + CO2 + NADPH + H+ (R00267, EC 1.1.1.42). Catalysed by isocitrate dehydrogenase: icd.

[Cysteine biosynthesis, serine => cysteine (module M00021, complete in this genome)]
1) L-Serine => O-Acetyl-L-serine. L-Serine + Acetyl-CoA <=> O-Acetyl-L-serine + CoA (R00586, EC 2.3.1.30). Catalysed by serine O-acetyltransferase: cysE (IMZ31_00620).
2) O-Acetyl-L-serine + Hydrogen sulfide => L-Cysteine. O-Acetyl-L-serine + Hydrogen sulfide <=> L-Cysteine + Acetate (R00897, EC 2.5.1.47). Catalysed by cysteine synthase: cysK (IMZ31_00465), cysK (IMZ31_18310).

[Proline biosynthesis, glutamate => proline (module M00015, complete in this genome)]
1) L-Glutamate => L-Glutamyl 5-phosphate. ATP + L-Glutamate <=> ADP + L-Glutamyl 5-phosphate (R00239, EC 2.7.2.11). Catalysed by glutamate 5-kinase: proB (IMZ31_10685).
2) L-Glutamyl 5-phosphate => L-Glutamate 5-semialdehyde. Reaction R03313.
3) L-Glutamate 5-semialdehyde => (S)-1-Pyrroline-5-carboxylate. L-Glutamate 5-semialdehyde <=> (S)-1-Pyrroline-5-carboxylate + H2O (R03314). Non-enzymatic.
4) (S)-1-Pyrroline-5-carboxylate => L-Proline. L-Proline + NADP+ <=> (S)-1-Pyrroline-5-carboxylate + NADPH + H+ (R01251, EC 1.5.1.2). Catalysed by pyrroline-5-carboxylate reductase: proC (IMZ31_10690), proC (IMZ31_18200).

[Phenylalanine biosynthesis, chorismate => phenylpyruvate => phenylalanine (module M00024, partly present)]
1) Chorismate <=> Prephenate (R01715, EC 5.4.99.5). Catalysed by chorismate mutase: aroH (IMZ31_10080).
2) Prephenate => Phenylpyruvate. Prephenate <=> Phenylpyruvate + H2O + CO2 (R01373, EC 4.2.1.51). Catalysed by prephenate dehydratase: pheA (IMZ31_13505).
3) Phenylpyruvate => L-Phenylalanine. L-Phenylalanine + 2-Oxoglutarate <=> Phenylpyruvate + L-Glutamate (R00694, EC 2.6.1.1). Catalysed by aspartate aminotransferase: IMZ31_09940.

[Isoleucine biosynthesis, pyruvate => 2-oxobutanoate (module M00535, partly present)]
1) Pyruvate => (R)-2-Methylmalate. Reaction R07399.
2) (R)-2-Methylmalate => 2-Methylmaleate. (R)-2-Methylmalate <=> 2-Methylmaleate + H2O (R03896, EC 4.2.1.35). Catalysed by 3-isopropylmalate/(R)-2-methylmalate dehydratase large subunit: leuC (IMZ31_06550); 3-isopropylmalate/(R)-2-methylmalate dehydratase small subunit: leuD (IMZ31_06545).
3) 2-Methylmaleate => D-erythro-3-Methylmalate. 2-Methylmaleate + H2O <=> D-erythro-3-Methylmalate (R03898, EC 4.2.1.35). Catalysed by 3-isopropylmalate/(R)-2-methylmalate dehydratase large subunit: leuC; 3-isopropylmalate/(R)-2-methylmalate dehydratase small subunit: leuD.
4) D-erythro-3-Methylmalate => 2-Oxobutanoate. 2-Oxobutanoate + CO2 + NADH + H+ <=> D-erythro-3-Methylmalate + NAD+ (R00994, EC 1.1.1.85). Catalysed by 3-isopropylmalate dehydrogenase: leuB (IMZ31_06555).

[Formaldehyde assimilation, ribulose monophosphate pathway (module M00345, partly present)]
1) D-Ribulose 5-phosphate + Formaldehyde <=> D-arabino-Hex-3-ulose 6-phosphate. Reaction R05338.
2) D-arabino-Hex-3-ulose 6-phosphate <=> D-Fructose 6-phosphate. Reaction R05339.
3) D-Fructose 6-phosphate <=> D-Fructose 1,6-bisphosphate. ATP + D-Fructose 6-phosphate <=> ADP + D-Fructose 1,6-bisphosphate (R00756, EC 2.7.1.11). Catalysed by 6-phosphofructokinase 1: pfkA (IMZ31_14145).
4) D-Fructose 1,6-bisphosphate <=> D-Glyceraldehyde 3-phosphate. D-Fructose 1,6-bisphosphate <=> Glycerone phosphate + D-Glyceraldehyde 3-phosphate (R01068, EC 4.1.2.13). Catalysed by fructose-bisphosphate aldolase, class II: fba (IMZ31_17655).

[Further reactions]
- 4-Phospho-L-aspartate => L-Aspartate 4-semialdehyde. L-Aspartate 4-semialdehyde + Orthophosphate + NADP+ <=> 4-Phospho-L-aspartate + NADPH + H+ (R02291, EC 1.2.1.11). Catalysed by aspartate-semialdehyde dehydrogenase: asd (IMZ31_08800).
- L-Aspartate 4-semialdehyde => (2S,4S)-4-Hydroxy-2,3,4,5-tetrahydrodipicolinate. L-Aspartate 4-semialdehyde + Pyruvate <=> (2S,4S)-4-Hydroxy-2,3,4,5-tetrahydrodipicolinate + H2O (R10147, EC 4.3.3.7). Catalysed by 4-hydroxy-tetrahydrodipicolinate synthase: hpaI (IMZ31_06075), dapA (IMZ31_08810).
- 2,3,4,5-Tetrahydrodipicolinate => N-Acetyl-L-2-amino-6-oxopimelate. 2,3,4,5-Tetrahydrodipicolinate + Acetyl-CoA + H2O <=> N-Acetyl-L-2-amino-6-oxopimelate + CoA (R04364, EC 2.3.1.89). Catalysed by tetrahydrodipicolinate N-acetyltransferase: dapD (IMZ31_07605).
- meso-2,6-Diaminoheptanedioate => L-Lysine. meso-2,6-Diaminoheptanedioate <=> L-Lysine + CO2 (R00451, EC 4.1.1.20). Catalysed by diaminopimelate decarboxylase: lysA (IMZ31_04915), lysA (IMZ31_10420).
- L-Homoserine => O-Succinyl-L-homoserine. Succinyl-CoA + L-Homoserine <=> CoA + O-Succinyl-L-homoserine (R01777, EC 2.3.1.46). Catalysed by homoserine O-succinyltransferase/O-acetyltransferase: metA (IMZ31_02075).
- O-Succinyl-L-homoserine => L-Cystathionine. O-Succinyl-L-homoserine + L-Cysteine <=> L-Cystathionine + Succinate (R03260, EC 2.5.1.48). Catalysed by cystathionine gamma-synthase: IMZ31_06455.
- N-(L-Arginino)succinate => L-Arginine + Fumarate. N-(L-Arginino)succinate <=> Fumarate + L-Arginine (R01086, EC 4.3.2.1). Catalysed by argininosuccinate lyase: argH (IMZ31_03045).
- 3-Dehydroquinate => 3-Dehydroshikimate. 3-Dehydroquinate <=> 3-Dehydroshikimate + H2O (R03084, EC 4.2.1.10). Catalysed by 3-dehydroquinate dehydratase II: aroQ (IMZ31_12565).
- 3-Dehydroshikimate => Shikimate. Shikimate + NADP+ <=> 3-Dehydroshikimate + NADPH + H+ (R02413, EC 1.1.1.25). Catalysed by shikimate dehydrogenase: aroE (IMZ31_13175).
- Shikimate 3-phosphate => 5-O-(1-Carboxyvinyl)-3-phosphoshikimate. Phosphoenolpyruvate + Shikimate 3-phosphate <=> Orthophosphate + 5-O-(1-Carboxyvinyl)-3-phosphoshikimate (R03460, EC 2.5.1.19). Catalysed by 3-phosphoshikimate 1-carboxyvinyltransferase: aroA (IMZ31_10065).
- 5-O-(1-Carboxyvinyl)-3-phosphoshikimate => Chorismate. 5-O-(1-Carboxyvinyl)-3-phosphoshikimate <=> Chorismate + Orthophosphate (R01714, EC 4.2.3.5). Catalysed by chorismate synthase: aroC (IMZ31_10090).
- L-Threonine => 2-Oxobutanoate. L-Threonine <=> 2-Oxobutanoate + Ammonia (R00996, EC 4.3.1.19). Catalysed by threonine dehydratase: ilvA (IMZ31_06540).
- S-Adenosyl-L-methionine <=> S-Adenosyl-L-homocysteine (R10404, EC 2.1.1.-). Catalysed by putative AdoMet-dependent methyltransferase: IMZ31_01960.
- S-Adenosyl-L-homocysteine => S-Ribosyl-L-homocysteine. S-Adenosyl-L-homocysteine + H2O <=> S-Ribosyl-L-homocysteine + Adenine (R00194, EC 3.2.2.9). Catalysed by adenosylhomocysteine nucleosidase: mtnN (IMZ31_13240).
- 1-(2-Carboxyphenylamino)-1-deoxy-D-ribulose 5-phosphate => Indoleglycerol phosphate. 1-(2-Carboxyphenylamino)-1-deoxy-D-ribulose 5-phosphate <=> Indoleglycerol phosphate + CO2 + H2O (R03508, EC 4.1.1.48). Catalysed by indole-3-glycerol phosphate synthase: trpC (IMZ31_02640).
- L-Arginine => L-Ornithine + Urea. L-Arginine + H2O <=> L-Ornithine + Urea (R00551, EC 3.5.3.1). Catalysed by arginase: rocF (IMZ31_01025).
- 3-(4-Hydroxyphenyl)pyruvate => L-Tyrosine. L-Tyrosine + 2-Oxoglutarate <=> 3-(4-Hydroxyphenyl)pyruvate + L-Glutamate (R00734, EC 2.6.1.1). Catalysed by aspartate aminotransferase: IMZ31_09940.
- L-Arogenate => L-Phenylalanine. L-Arogenate <=> L-Phenylalanine + H2O + CO2 (R00691, EC 4.2.1.51). Catalysed by prephenate dehydratase: pheA.
- 5-(5-Phospho-D-ribosylaminoformimino)-1-(5-phosphoribosyl)-imidazole-4-carboxamide <=> N-(5'-Phospho-D-1'-ribulosylformimino)-5-amino-1-(5''-phospho-D-ribosyl)-4-imidazolecarboxamide (R04640, EC 5.3.1.16). Catalysed by phosphoribosylformimino-5-aminoimidazole carboxamide ribotide isomerase: hisA (IMZ31_16020).
- N-(5'-Phospho-D-1'-ribulosylformimino)-5-amino-1-(5''-phospho-D-ribosyl)-4-imidazolecarboxamide => D-erythro-1-(Imidazol-4-yl)glycerol 3-phosphate. N-(5'-Phospho-D-1'-ribulosylformimino)-5-amino-1-(5''-phospho-D-ribosyl)-4-imidazolecarboxamide + L-Glutamine <=> D-erythro-1-(Imidazol-4-yl)glycerol 3-phosphate + 1-(5'-Phosphoribosyl)-5-amino-4-imidazolecarboxamide + L-Glutamate (R04558, EC 4.3.2.10). Catalysed by imidazole glycerol-phosphate synthase subunit HisF: hisF (IMZ31_16015); imidazole glycerol-phosphate synthase subunit HisH: hisH (IMZ31_16025).
- D-erythro-1-(Imidazol-4-yl)glycerol 3-phosphate => 3-(Imidazol-4-yl)-2-oxopropyl phosphate. D-erythro-1-(Imidazol-4-yl)glycerol 3-phosphate <=> 3-(Imidazol-4-yl)-2-oxopropyl phosphate + H2O (R03457, EC 4.2.1.19). Catalysed by imidazoleglycerol-phosphate dehydratase: hisB (IMZ31_16030).
- Pyruvate => Oxaloacetate. ATP + Pyruvate + HCO3- <=> ADP + Orthophosphate + Oxaloacetate (R00344, EC 6.4.1.1). Catalysed by pyruvate carboxylase: pyc (IMZ31_07830).
- 3-Methyl-2-oxobutanoic acid => alpha-Isopropylmalate. alpha-Isopropylmalate + CoA <=> Acetyl-CoA + 3-Methyl-2-oxobutanoic acid + H2O (R01213, EC 2.3.3.13). Catalysed by 2-isopropylmalate synthase: IMZ31_06560.
- alpha-Isopropylmalate => (2R,3S)-3-Isopropylmalate. (2R,3S)-3-Isopropylmalate <=> alpha-Isopropylmalate (R10170, EC 4.2.1.33). Catalysed by 3-isopropylmalate/(R)-2-methylmalate dehydratase large subunit: leuC; 3-isopropylmalate/(R)-2-methylmalate dehydratase small subunit: leuD.
- (2R,3S)-3-Isopropylmalate => 4-Methyl-2-oxopentanoate. (2R,3S)-3-Isopropylmalate + NAD+ <=> 4-Methyl-2-oxopentanoate + CO2 + NADH + H+ (R10052, EC 1.1.1.85). Catalysed by 3-isopropylmalate dehydrogenase: leuB.
- L-Aspartate <=> Oxaloacetate. L-Aspartate + 2-Oxoglutarate <=> Oxaloacetate + L-Glutamate (R00355, EC 2.6.1.1). Catalysed by aspartate aminotransferase: IMZ31_09940.
- L-Aspartate => L-Asparagine. ATP + L-Aspartate + L-Glutamine + H2O <=> AMP + Diphosphate + L-Asparagine + L-Glutamate (R00578, EC 6.3.5.4). Catalysed by asparagine synthase (glutamine-hydrolysing): asnB (IMZ31_04150), asnB (IMZ31_14715), asnB (IMZ31_18265).
- L-Glutamate => L-Glutamine. ATP + L-Glutamate + Ammonia <=> ADP + Orthophosphate + L-Glutamine (R00253, EC 6.3.1.2). Catalysed by glutamine synthetase: glnA (IMZ31_08995), glnA (IMZ31_14870).
- L-Serine => Pyruvate. L-Serine <=> Pyruvate + Ammonia (R00220, EC 4.3.1.17, 4.3.1.19). Catalysed by L-serine dehydratase: sdaAB (IMZ31_08330), sdaAA (IMZ31_08335); threonine dehydratase: ilvA.
- (S)-1-Pyrroline-5-carboxylate => L-Proline. L-Proline + NAD+ <=> (S)-1-Pyrroline-5-carboxylate + NADH + H+ (R01248, EC 1.5.1.2). Catalysed by pyrroline-5-carboxylate reductase: proC.
- O-Phospho-L-serine => L-Cysteine. O-Phospho-L-serine + Hydrogen sulfide <=> L-Cysteine + Orthophosphate (R07274, EC 2.5.1.47). Catalysed by cysteine synthase: cysK.
- L-Histidinol => L-Histidine. L-Histidinol + 2 NAD+ + H2O <=> L-Histidine + 2 NADH + 2 H+ (R01158, EC 1.1.1.23). Catalysed by histidinol dehydrogenase: hisD (IMZ31_16035).
- L-Leucine <=> 4-Methyl-2-oxopentanoate. L-Leucine + 2-Oxoglutarate <=> 4-Methyl-2-oxopentanoate + L-Glutamate (R01090, EC 2.6.1.42). Catalysed by branched-chain amino acid aminotransferase: ilvE.

[Modules complete in this genome]
- Valine/isoleucine biosynthesis, pyruvate => valine / 2-oxobutanoate => isoleucine (M00019)
- Cysteine biosynthesis, serine => cysteine (M00021)
- Citrate cycle, first carbon oxidation, oxaloacetate => 2-oxoglutarate (M00010)
- Glycolysis, core module involving three-carbon compounds (M00002)
- Lysine biosynthesis, acetyl-DAP pathway, aspartate => lysine (M00525)
- Pentose phosphate pathway, non-oxidative phase, fructose-6P => ribose-5P (M00007)
- Proline biosynthesis, glutamate => proline (M00015)
- Isoleucine biosynthesis, threonine => 2-oxobutanoate => isoleucine (M00570)
- Leucine biosynthesis, 2-oxoisovalerate => 2-oxoisocaproate (M00432)
